One subsystem of AGORA2 Streptococcus pneumoniae GA02254, a genome-scale metabolic model of Streptococcus pneumoniae GA02254, version 2.01: 14 reactions and 10 genes.

1. 5-deoxyadenosine nuclosidase
   5-Deoxyadenosine + H2O => 5-deoxyribose + Adenine  (cytosol)

2. Adenosylmethionine Decarboxylase, EC 4.1.1.50
   S-Adenosyl-L-methionine + H+ => S-Adenosylmethioninamine + CO2  (cytosol)

3. Arginine deiminase, EC 3.5.3.6
   L-arginine + H2O => L-citrulline + Ammonium  (cytosol)
   Genes: SPAR1_RS13960

4. arginine decarboxylase, EC 4.1.1.19
   L-arginine + H+ => agmatinium(2+) + CO2  (cytosol)
   Genes: SPAR1_RS07245

5. Agmantine deiminase, EC 3.5.3.12
   agmatinium(2+) + H2O => N-Carbamoylputrescine + Ammonium  (cytosol)
   Genes: SPAR1_RS07275

6. Carbamate kinase, EC 2.7.2.2
   ATP + CO2 + Ammonium <=> ADP + Carbamoyl phosphate + 2 H+  (cytosol)
   Genes: SPAR1_RS13970

7. L-Erythro-4-Hydroxyglutamate:2-Oxoglutarate Aminotransferase, EC 2.6.1.1
   2-Oxoglutarate + erythro-4-hydroxy-L-glutamate(1-) => 4-hydroxy-2-oxoglutarate(2-) + L-glutamate  (cytosol)
   Genes: SPAR1_RS11170

8. 2-dehydro-3-deoxy-phosphogluconate aldolase, EC 4.1.2.14
   4-hydroxy-2-oxoglutarate(2-) <=> glyoxylate + Pyruvate  (cytosol)
   Genes: SPAR1_RS05375 and SPAR1_RS05375

9. glutamate 5-kinase, EC 2.7.2.11
   ATP + L-glutamate => ADP + L-Glutamate 5-phosphate  (cytosol)
   Genes: 760742.3.763.peg

10. Glutamate-5-semialdehyde dehydrogenase, reversible, EC 1.2.1.41
   L-Glutamate 5-phosphate + H+ + NADPH <=> L-Glutamate 5-semialdehyde + NADP+ + phosphate  (cytosol)
   Genes: 760742.3.764.peg

11. methylthioadenosine nucleosidase, EC 3.2.2.16
   5-Methylthioadenosine + H2O => 5-Methylthio-D-ribose + Adenine  (cytosol)
   Genes: SPAR1_RS07615 and SPAR1_RS07615

12. ornithine transaminase, EC 2.6.1.13
   2-Oxoglutarate + Ornithine => L-Glutamate 5-semialdehyde + L-glutamate  (cytosol)

13. L-ProlineNADP+ 5-oxidoreductase, EC 1.5.1.2
   NADP+ + L-proline <=> 1-Pyrroline-5-carboxylate + 2 H+ + NADPH  (cytosol)
   Genes: SPAR1_RS07330

14. L-ProlineNAD+ 5-Oxidoreductase, EC 1.5.1.2, 1.5.99.8
   NAD+ + L-proline => 1-Pyrroline-5-carboxylate + 2 H+ + NADH  (cytosol)
   Genes: SPAR1_RS07330

Genes: SPAR1_RS07275, SPAR1_RS13960, SPAR1_RS07245, SPAR1_RS13970, SPAR1_RS05375, SPAR1_RS11170, 760742.3.764.peg, 760742.3.763.peg, SPAR1_RS07615, SPAR1_RS07330

Subsystem: Arginine and proline metabolism